Metabolic pathways - Aeromonas mytilicola subsp. aquatica (part 2 of 5)
KEGG pathway amyq01100
Organism: Aeromonas mytilicola subsp. aquatica (Prokaryotes > Bacteria > other Gammaproteobacteria > Aeromonas)
Genes are placed on KEGG's reference pathway by orthology. The organism may not use every step.
Only part of this genome's gene assignments is listed here.

[Lysine biosynthesis, succinyl-DAP pathway, aspartate => lysine (module M00016, complete in this genome)]
(4) (2S,4S)-4-Hydroxy-2,3,4,5-tetrahydrodipicolinate <=> 2,3,4,5-Tetrahydrodipicolinate. 2,3,4,5-Tetrahydrodipicolinate + NAD+ + H2O <=> (2S,4S)-4-Hydroxy-2,3,4,5-tetrahydrodipicolinate + NADH + H+ (R04198, EC 1.17.1.8). Catalysed by 4-hydroxy-tetrahydrodipicolinate reductase: dapB (ACFWHB_08395). Alternatively: 2,3,4,5-Tetrahydrodipicolinate + NADP+ + H2O <=> (2S,4S)-4-Hydroxy-2,3,4,5-tetrahydrodipicolinate + NADPH + H+ (R04199, EC 1.17.1.8). Catalysed by 4-hydroxy-tetrahydrodipicolinate reductase: dapB.
(5) 2,3,4,5-Tetrahydrodipicolinate <=> N-Succinyl-2-L-amino-6-oxoheptanedioate. Succinyl-CoA + 2,3,4,5-Tetrahydrodipicolinate + H2O <=> CoA + N-Succinyl-2-L-amino-6-oxoheptanedioate (R04365, EC 2.3.1.117). Catalysed by 2,3,4,5-tetrahydropyridine-2,6-dicarboxylate N-succinyltransferase: dapD (ACFWHB_05325).
(6) N-Succinyl-2-L-amino-6-oxoheptanedioate <=> N-Succinyl-LL-2,6-diaminoheptanedioate. Reaction R04475.
(7) N-Succinyl-LL-2,6-diaminoheptanedioate <=> LL-2,6-Diaminoheptanedioate. N-Succinyl-LL-2,6-diaminoheptanedioate + H2O <=> Succinate + LL-2,6-Diaminoheptanedioate (R02734, EC 3.5.1.18). Catalysed by succinyl-diaminopimelate desuccinylase: dapE (ACFWHB_14885).
(8) LL-2,6-Diaminoheptanedioate <=> meso-2,6-Diaminoheptanedioate (R02735, EC 5.1.1.7). Catalysed by diaminopimelate epimerase: dapF (ACFWHB_19435).
(9) meso-2,6-Diaminoheptanedioate <=> L-Lysine. meso-2,6-Diaminoheptanedioate <=> L-Lysine + CO2 (R00451, EC 4.1.1.20). Catalysed by diaminopimelate decarboxylase: lysA (ACFWHB_19440).

[Shikimate pathway, phosphoenolpyruvate + erythrose-4P => chorismate (module M00022, complete in this genome)]
(1) Phosphoenolpyruvate + D-Erythrose 4-phosphate <=> 2-Dehydro-3-deoxy-D-arabino-heptonate 7-phosphate. Phosphoenolpyruvate + D-Erythrose 4-phosphate + H2O <=> 2-Dehydro-3-deoxy-D-arabino-heptonate 7-phosphate + Orthophosphate (R01826, EC 2.5.1.54). Catalysed by 3-deoxy-7-phosphoheptulonate synthase: ACFWHB_06595.
(2) 2-Dehydro-3-deoxy-D-arabino-heptonate 7-phosphate <=> 3-Dehydroquinate. 2-Dehydro-3-deoxy-D-arabino-heptonate 7-phosphate <=> 3-Dehydroquinate + Orthophosphate (R03083, EC 4.2.3.4). Catalysed by 3-dehydroquinate synthase: aroB (ACFWHB_15775).
(3) 3-Dehydroquinate <=> 3-Dehydroshikimate. 3-Dehydroquinate <=> 3-Dehydroshikimate + H2O (R03084, EC 4.2.1.10). Catalysed by 3-dehydroquinate dehydratase II: aroQ (ACFWHB_16505).
(4) 3-Dehydroshikimate <=> Shikimate. Reaction R02413.
(5) Shikimate <=> Shikimate 3-phosphate. ATP + Shikimate <=> ADP + Shikimate 3-phosphate (R02412, EC 2.7.1.71). Catalysed by shikimate kinase: aroK (ACFWHB_15780).
(6) Shikimate 3-phosphate <=> 5-O-(1-Carboxyvinyl)-3-phosphoshikimate. Phosphoenolpyruvate + Shikimate 3-phosphate <=> Orthophosphate + 5-O-(1-Carboxyvinyl)-3-phosphoshikimate (R03460, EC 2.5.1.19). Catalysed by 3-phosphoshikimate 1-carboxyvinyltransferase: aroA (ACFWHB_12785).
(7) 5-O-(1-Carboxyvinyl)-3-phosphoshikimate <=> Chorismate. 5-O-(1-Carboxyvinyl)-3-phosphoshikimate <=> Chorismate + Orthophosphate (R01714, EC 4.2.3.5). Catalysed by chorismate synthase: aroC (ACFWHB_10250).

[Thiamine biosynthesis, prokaryotes, AIR (+ DXP/tyrosine) => TMP/TPP (module M00127, complete in this genome)]
(1) Sulfur-carrier protein <=> Adenylyl-[sulfur-carrier protein]. Reaction R07459.
(2) Adenylyl-[sulfur-carrier protein] <=> Thiocarboxy-[sulfur-carrier protein]. [Enzyme]-S-sulfanylcysteine + Adenylyl-[sulfur-carrier protein] + Reduced acceptor <=> AMP + Thiocarboxy-[sulfur-carrier protein] + [Enzyme]-cysteine + Acceptor (R07461, EC 2.8.1.4). Catalysed by tRNA uracil 4-sulfurtransferase: thiI (ACFWHB_13785).
(3) New starting compound: L-Tyrosine <=> Iminoglycine. L-Tyrosine + S-Adenosyl-L-methionine + Reduced acceptor <=> Iminoglycine + 4-Cresol + 5'-Deoxyadenosine + L-Methionine + Acceptor (R10246, EC 4.1.99.19). Catalysed by 2-iminoacetate synthase: thiH (ACFWHB_01805).
(4) 1-Deoxy-D-xylulose 5-phosphate + Iminoglycine + Thiocarboxy-[sulfur-carrier protein] <=> 2-[(2R,5Z)-2-Carboxy-4-methylthiazol-5(2H)-ylidene]ethyl phosphate. Reaction R10247.
(5) 2-[(2R,5Z)-2-Carboxy-4-methylthiazol-5(2H)-ylidene]ethyl phosphate <=> 2-(2-Carboxy-4-methylthiazol-5-yl)ethyl phosphate. Reaction R09977.
(6) New starting compound: Aminoimidazole ribotide <=> 4-Amino-2-methyl-5-(phosphooxymethyl)pyrimidine. Aminoimidazole ribotide + S-Adenosyl-L-methionine <=> 4-Amino-2-methyl-5-(phosphooxymethyl)pyrimidine + 5'-Deoxyadenosine + L-Methionine + Formate + CO (R03472, EC 4.1.99.17). Catalysed by phosphomethylpyrimidine synthase: thiC (ACFWHB_01780).
(7) 4-Amino-2-methyl-5-(phosphooxymethyl)pyrimidine <=> 4-Amino-5-hydroxymethyl-2-methylpyrimidine diphosphate. ATP + 4-Amino-2-methyl-5-(phosphooxymethyl)pyrimidine <=> ADP + 4-Amino-5-hydroxymethyl-2-methylpyrimidine diphosphate (R04509, EC 2.7.4.7). Catalysed by hydroxymethylpyrimidine kinase / phosphomethylpyrimidine kinase / thiamine-phosphate diphosphorylase: thiE (ACFWHB_01785).
(8) 4-Amino-5-hydroxymethyl-2-methylpyrimidine diphosphate + 2-(2-Carboxy-4-methylthiazol-5-yl)ethyl phosphate <=> Thiamin monophosphate. 4-Amino-5-hydroxymethyl-2-methylpyrimidine diphosphate + 2-(2-Carboxy-4-methylthiazol-5-yl)ethyl phosphate <=> Thiamin monophosphate + Diphosphate + CO2 (R10712, EC 2.5.1.3). Catalysed by hydroxymethylpyrimidine kinase / phosphomethylpyrimidine kinase / thiamine-phosphate diphosphorylase: thiE.
(9) Thiamin monophosphate <=> Thiamin diphosphate. ATP + Thiamin monophosphate <=> ADP + Thiamin diphosphate (R00617, EC 2.7.4.16). Catalysed by thiamine-monophosphate kinase: thiL (ACFWHB_16410).

[Pyridoxal phosphate biosynthesis, erythrose-4P => pyridoxal-P (module M00124, complete in this genome)]
(1) D-Erythrose 4-phosphate <=> 4-Phospho-D-erythronate. D-Erythrose 4-phosphate + NAD+ + H2O <=> 4-Phospho-D-erythronate + NADH + H+ (R01825, EC 1.2.1.72). Catalysed by D-erythrose 4-phosphate dehydrogenase: epd (ACFWHB_03385).
(2) 4-Phospho-D-erythronate <=> 2-Oxo-3-hydroxy-4-phosphobutanoate. Reaction R04210.
(3) 2-Oxo-3-hydroxy-4-phosphobutanoate <=> O-Phospho-4-hydroxy-L-threonine. O-Phospho-4-hydroxy-L-threonine + 2-Oxoglutarate <=> 2-Oxo-3-hydroxy-4-phosphobutanoate + L-Glutamate (R05085, EC 2.6.1.52). Catalysed by phosphoserine aminotransferase: serC (ACFWHB_12790).
(4) O-Phospho-4-hydroxy-L-threonine <=> 2-Amino-3-oxo-4-phosphonooxybutyrate. O-Phospho-4-hydroxy-L-threonine + NAD+ <=> 2-Amino-3-oxo-4-phosphonooxybutyrate + NADH + H+ (R05681, EC 1.1.1.262). Catalysed by 4-hydroxythreonine-4-phosphate dehydrogenase: pdxA (ACFWHB_04310).
(5) 2-Amino-3-oxo-4-phosphonooxybutyrate <=> 3-Amino-2-oxopropyl phosphate. 2-Amino-3-oxo-4-phosphonooxybutyrate <=> 3-Amino-2-oxopropyl phosphate + CO2 (R07406, EC 1.1.1.262). Catalysed by 4-hydroxythreonine-4-phosphate dehydrogenase: pdxA.
(6) 3-Amino-2-oxopropyl phosphate <=> Pyridoxine phosphate. 3-Amino-2-oxopropyl phosphate + 1-Deoxy-D-xylulose 5-phosphate <=> Pyridoxine phosphate + Orthophosphate + 2 H2O (R05838, EC 2.6.99.2). Catalysed by pyridoxine 5-phosphate synthase: pdxJ (ACFWHB_03500).
(7) Pyridoxine phosphate <=> Pyridoxal phosphate. Pyridoxine phosphate + Oxygen <=> Hydrogen peroxide + Pyridoxal phosphate (R00278, EC 1.4.3.5). Catalysed by pyridoxamine 5'-phosphate oxidase: pdxH (ACFWHB_15070).

[Pyrimidine ribonucleotide biosynthesis, UMP => UDP/UTP,CDP/CTP (module M00052, complete in this genome)]
(1) UMP <=> UDP. ATP + UMP <=> ADP + UDP (R00158, EC 2.7.4.22). Catalysed by uridylate kinase: pyrH (ACFWHB_05350).
(2) UDP <=> UTP. ATP + UDP <=> ADP + UTP (R00156, EC 2.7.4.6). Catalysed by nucleoside-diphosphate kinase: ndk (ACFWHB_09205).
(3) UTP <=> CTP. ATP + UTP + Ammonia <=> ADP + Orthophosphate + CTP (R00571, EC 6.3.4.2). Catalysed by CTP synthase: pyrG (ACFWHB_03535). Alternatively: ATP + UTP + L-Glutamine + H2O <=> ADP + Orthophosphate + CTP + L-Glutamate (R00573, EC 6.3.4.2). Catalysed by CTP synthase: pyrG.
(4) CTP <=> CDP. ATP + CDP <=> ADP + CTP (R00570, EC 2.7.4.6). Catalysed by nucleoside-diphosphate kinase: ndk.

[ADP-LDmanHep biosynthesis, sedoheptulose-7P => ADP-LDmanHep (module M00064, complete in this genome)]
(1) Sedoheptulose 7-phosphate <=> D-glycero-beta-D-manno-Heptose 7-phosphate (R05645, EC 5.3.1.28). Catalysed by D-sedoheptulose 7-phosphate isomerase: lpcA (ACFWHB_14400).
(2) D-glycero-beta-D-manno-Heptose 7-phosphate <=> D-glycero-beta-D-manno-Heptose 1,7-bisphosphate. ATP + D-glycero-beta-D-manno-Heptose 7-phosphate <=> ADP + D-glycero-beta-D-manno-Heptose 1,7-bisphosphate (R05646, EC 2.7.1.167). Catalysed by D-beta-D-heptose 7-phosphate kinase / D-beta-D-heptose 1-phosphate adenosyltransferase: hldE (ACFWHB_19085).
(3) D-glycero-beta-D-manno-Heptose 1,7-bisphosphate <=> D-glycero-beta-D-manno-Heptose 1-phosphate. D-glycero-beta-D-manno-Heptose 1,7-bisphosphate + H2O <=> D-glycero-beta-D-manno-Heptose 1-phosphate + Orthophosphate (R05647, EC 3.1.3.82). Catalysed by D-glycero-D-manno-heptose 1,7-bisphosphate phosphatase: gmhB (ACFWHB_19895).
(4) D-glycero-beta-D-manno-Heptose 1-phosphate <=> ADP-D-glycero-beta-D-manno-heptose. ATP + D-glycero-beta-D-manno-Heptose 1-phosphate <=> Diphosphate + ADP-D-glycero-beta-D-manno-heptose (R05644, EC 2.7.7.70). Catalysed by D-beta-D-heptose 7-phosphate kinase / D-beta-D-heptose 1-phosphate adenosyltransferase: hldE.
(5) ADP-D-glycero-beta-D-manno-heptose <=> ADP-L-glycero-beta-D-manno-heptose (R05176, EC 5.1.3.20). Catalysed by ADP-L-glycero-D-manno-heptose 6-epimerase: rfaD (ACFWHB_00415).

[Citrate cycle, second carbon oxidation, 2-oxoglutarate => oxaloacetate (module M00011, complete in this genome)]
(1) 2-Oxoglutarate + Enzyme N6-(lipoyl)lysine => [Dihydrolipoyllysine-residue succinyltransferase] S-succinyldihydrolipoyllysine. 2-Oxoglutarate + Thiamin diphosphate <=> 3-Carboxy-1-hydroxypropyl-ThPP + CO2 (R00621, EC 1.2.4.2). Catalysed by 2-oxoglutarate dehydrogenase E1 component: sucA (ACFWHB_12515). Then: 3-Carboxy-1-hydroxypropyl-ThPP + Enzyme N6-(lipoyl)lysine <=> [Dihydrolipoyllysine-residue succinyltransferase] S-succinyldihydrolipoyllysine + Thiamin diphosphate (R03316, EC 1.2.4.2). Catalysed by 2-oxoglutarate dehydrogenase E1 component: sucA. Alternatively: 2-Oxoglutarate + Enzyme N6-(lipoyl)lysine <=> [Dihydrolipoyllysine-residue succinyltransferase] S-succinyldihydrolipoyllysine + CO2 (R01700, EC 1.2.4.2). Catalysed by 2-oxoglutarate dehydrogenase E1 component: sucA.
(2) [Dihydrolipoyllysine-residue succinyltransferase] S-succinyldihydrolipoyllysine => Succinyl-CoA + Enzyme N6-(dihydrolipoyl)lysine. Succinyl-CoA + Enzyme N6-(dihydrolipoyl)lysine <=> CoA + [Dihydrolipoyllysine-residue succinyltransferase] S-succinyldihydrolipoyllysine (R02570, EC 2.3.1.61). Catalysed by 2-oxoglutarate dehydrogenase E2 component (dihydrolipoamide succinyltransferase): odhB (ACFWHB_12510).
(3) Enzyme N6-(dihydrolipoyl)lysine <=> Enzyme N6-(lipoyl)lysine. Enzyme N6-(dihydrolipoyl)lysine + NAD+ <=> Enzyme N6-(lipoyl)lysine + NADH + H+ (R07618, EC 1.8.1.4). Catalysed by dihydrolipoyl dehydrogenase: lpdA (ACFWHB_02495).
(4) Succinyl-CoA <=> Succinate. ATP + Succinate + CoA <=> ADP + Orthophosphate + Succinyl-CoA (R00405, EC 6.2.1.5). Catalysed by succinyl-CoA synthetase alpha subunit: sucD (ACFWHB_12500); succinyl-CoA synthetase beta subunit: sucC (ACFWHB_12505).
(5) Succinate <=> Fumarate. Reaction R02164 (sdhA, sdhD, frdA, frdD), as in step 6 of module M00982.
(6) Fumarate <=> (S)-Malate. Reaction R01082 (ACFWHB_09865, fumC), as in step 7 of module M00982.
(7) (S)-Malate <=> Oxaloacetate. Reaction R00342 (mdh), as in step 8 of module M00982.

[Biotin biosynthesis, pimeloyl-ACP/CoA => biotin (module M00123, complete in this genome)]
(1) Pimeloyl-[acyl-carrier protein] <=> 8-Amino-7-oxononanoate. Pimeloyl-[acyl-carrier protein] + L-Alanine <=> 8-Amino-7-oxononanoate + Acyl-carrier protein + CO2 (R10124, EC 2.3.1.47). Catalysed by 8-amino-7-oxononanoate synthase: bioF (ACFWHB_14825).
(2) New starting compound: Pimeloyl-CoA <=> 8-Amino-7-oxononanoate. Pimeloyl-CoA + L-Alanine <=> 8-Amino-7-oxononanoate + CoA + CO2 (R03210, EC 2.3.1.47). Catalysed by 8-amino-7-oxononanoate synthase: bioF.
(3) 8-Amino-7-oxononanoate <=> 7,8-Diaminononanoate. S-Adenosyl-L-methionine + 8-Amino-7-oxononanoate <=> S-Adenosyl-4-methylthio-2-oxobutanoate + 7,8-Diaminononanoate (R03231, EC 2.6.1.62). Catalysed by adenosylmethionine---8-amino-7-oxononanoate aminotransferase: bioA (ACFWHB_14835).
(4) 7,8-Diaminononanoate <=> Dethiobiotin. ATP + 7,8-Diaminononanoate + CO2 <=> ADP + Orthophosphate + Dethiobiotin (R03182, EC 6.3.3.3). Catalysed by dethiobiotin synthetase: bioD (ACFWHB_14815).
(5) Dethiobiotin <=> Biotin. Dethiobiotin + Sulfur donor + 2 S-Adenosyl-L-methionine + 2 e- + 2 H+ <=> Biotin + 2 L-Methionine + 2 5'-Deoxyadenosine (R01078, EC 2.8.1.6). Catalysed by biotin synthase: bioB (ACFWHB_14830).

[Histidine degradation, histidine => N-formiminoglutamate => glutamate (module M00045, complete in this genome)]
(1) L-Histidine <=> Urocanate. L-Histidine <=> Urocanate + Ammonia (R01168, EC 4.3.1.3). Catalysed by histidine ammonia-lyase: hutH (ACFWHB_01550).
(2) Urocanate <=> 4-Imidazolone-5-propanoate. 4-Imidazolone-5-propanoate <=> Urocanate + H2O (R02914, EC 4.2.1.49). Catalysed by urocanate hydratase: hutU (ACFWHB_01545).
(3) 4-Imidazolone-5-propanoate <=> N-Formimino-L-glutamate. 4-Imidazolone-5-propanoate + H2O <=> N-Formimino-L-glutamate (R02288, EC 3.5.2.7). Catalysed by imidazolonepropionase: hutI (ACFWHB_01535).
(4) N-Formimino-L-glutamate <=> N-Formyl-L-glutamate. Reaction R02286.
(5) N-Formyl-L-glutamate <=> L-Glutamate. Reaction R00525.
  Alternative to steps 4-5: N-Formimino-L-glutamate <=> L-Glutamate. N-Formimino-L-glutamate + H2O <=> L-Glutamate + Formamide (R02285, EC 3.5.3.8). Catalysed by formiminoglutamase: hutG (ACFWHB_01540).

[Pentose phosphate pathway, non-oxidative phase, fructose-6P => ribose-5P (module M00007, complete in this genome)]
(1) D-Fructose 6-phosphate + D-Glyceraldehyde 3-phosphate <=> D-Erythrose 4-phosphate + D-Xylulose 5-phosphate (R01067, EC 2.2.1.1). Catalysed by transketolase: tkt (ACFWHB_15480).
(2) D-Erythrose 4-phosphate + D-Fructose 6-phosphate <=> Sedoheptulose 7-phosphate + D-Glyceraldehyde 3-phosphate. Sedoheptulose 7-phosphate + D-Glyceraldehyde 3-phosphate <=> D-Erythrose 4-phosphate + D-Fructose 6-phosphate (R08575, EC 2.2.1.2). Catalysed by transaldolase: tal (ACFWHB_15540).
(3) Sedoheptulose 7-phosphate + D-Glyceraldehyde 3-phosphate <=> D-Ribose 5-phosphate + D-Xylulose 5-phosphate (R01641, EC 2.2.1.1). Catalysed by transketolase: tkt.
(4) D-Xylulose 5-phosphate <=> D-Ribulose 5-phosphate. Reaction R01529.
(5) D-Ribulose 5-phosphate <=> D-Ribose 5-phosphate. D-Ribose 5-phosphate <=> D-Ribulose 5-phosphate (R01056, EC 5.3.1.6). Catalysed by ribose 5-phosphate isomerase A: rpiA (ACFWHB_08380).

[UDP-Glc biosynthesis, Glc => UDP-Glc (module M00549, complete in this genome)]
(1) alpha-D-Glucose <=> alpha-D-Glucose 6-phosphate. Reaction R01786 (glk), as in step 1 of module M00001. Alternatively: Reaction R02189 (ppgK), as in step 1 of module M00001.
(2) alpha-D-Glucose 6-phosphate <=> D-Glucose 1-phosphate. D-Glucose 1-phosphate <=> alpha-D-Glucose 6-phosphate (R00959, EC 5.4.2.2). Catalysed by phosphoglucomutase: pgm (ACFWHB_14570).
(3) D-Glucose 1-phosphate <=> UDP-glucose. UTP + D-Glucose 1-phosphate <=> Diphosphate + UDP-glucose (R00289, EC 2.7.7.9). Catalysed by UTP--glucose-1-phosphate uridylyltransferase: galU (ACFWHB_17290).

[Dissimilatory nitrate reduction, nitrate => ammonia (module M00530, complete in this genome)]
(1) Nitrate <=> Nitrite. Nitrite + Acceptor + H2O <=> Nitrate + Reduced acceptor (R00798, EC 1.7.99.-). Catalysed by nitrate reductase (cytochrome): napA (ACFWHB_14335). Alternatively: 2 Ferrocytochrome + Nitrate <=> 2 Ferricytochrome + Nitrite + H2O (R03071, EC 1.9.6.1). Catalysed by nitrate reductase (cytochrome): napA.
(2) Nitrite <=> Ammonia. Ammonia + 3 NAD+ + 2 H2O <=> Nitrite + 3 NADH + 3 H+ (R00787, EC 1.7.1.4). Catalysed by nitrite reductase [NAD(P)H]: nirB (ACFWHB_16710). Alternatively: Ammonia + 2 H2O + 6 Ferricytochrome c <=> Nitrite + 6 Ferrocytochrome c + 6 H+ (R05712, EC 1.7.2.2). Catalysed by nitrite reductase (cytochrome c-552): nrfA (ACFWHB_09710).

[Leucine biosynthesis, 2-oxoisovalerate => 2-oxoisocaproate (module M00432, complete in this genome)]
(1) 3-Methyl-2-oxobutanoic acid + Acetyl-CoA <=> alpha-Isopropylmalate. alpha-Isopropylmalate + CoA <=> Acetyl-CoA + 3-Methyl-2-oxobutanoic acid + H2O (R01213, EC 2.3.3.13). Catalysed by 2-isopropylmalate synthase: leuA (ACFWHB_04030), leuA (ACFWHB_08410).
(2) alpha-Isopropylmalate => (2R,3S)-3-Isopropylmalate. alpha-Isopropylmalate <=> 2-Isopropylmaleate + H2O (R03968, EC 4.2.1.33). Catalysed by 3-isopropylmalate/(R)-2-methylmalate dehydratase large subunit: leuC (ACFWHB_04020); 3-isopropylmalate/(R)-2-methylmalate dehydratase small subunit: leuD (ACFWHB_04015). Then: (2R,3S)-3-Isopropylmalate <=> 2-Isopropylmaleate + H2O (R04001, EC 4.2.1.33). Catalysed by 3-isopropylmalate/(R)-2-methylmalate dehydratase large subunit: leuC; 3-isopropylmalate/(R)-2-methylmalate dehydratase small subunit: leuD.
(3) (2R,3S)-3-Isopropylmalate <=> 4-Methyl-2-oxopentanoate. (2R,3S)-3-Isopropylmalate + NAD+ <=> (2S)-2-Isopropyl-3-oxosuccinate + NADH + H+ (R04426, EC 1.1.1.85). Catalysed by 3-isopropylmalate dehydrogenase: leuB (ACFWHB_04025). Then: 4-Methyl-2-oxopentanoate + CO2 <=> (2S)-2-Isopropyl-3-oxosuccinate (R01652). Non-enzymatic.

[Pyruvate oxidation, pyruvate => acetyl-CoA (module M00307, complete in this genome)]
(1) Pyruvate + Thiamin diphosphate => 2-(alpha-Hydroxyethyl)thiamine diphosphate. Pyruvate + Thiamin diphosphate <=> 2-(alpha-Hydroxyethyl)thiamine diphosphate + CO2 (R00014, EC 1.2.4.1, 2.2.1.6). Catalysed by pyruvate dehydrogenase E1 component: aceE (ACFWHB_02485); acetolactate synthase I/III small subunit: ilvN; acetolactate synthase II small subunit: ilvM.
(2) 2-(alpha-Hydroxyethyl)thiamine diphosphate + Enzyme N6-(lipoyl)lysine <=> [Dihydrolipoyllysine-residue acetyltransferase] S-acetyldihydrolipoyllysine + Thiamin diphosphate (R03270, EC 1.2.4.1). Catalysed by pyruvate dehydrogenase E1 component: aceE.
(3) [Dihydrolipoyllysine-residue acetyltransferase] S-acetyldihydrolipoyllysine => Acetyl-CoA + Enzyme N6-(dihydrolipoyl)lysine. Acetyl-CoA + Enzyme N6-(dihydrolipoyl)lysine <=> CoA + [Dihydrolipoyllysine-residue acetyltransferase] S-acetyldihydrolipoyllysine (R02569, EC 2.3.1.12). Catalysed by pyruvate dehydrogenase E2 component (dihydrolipoyllysine-residue acetyltransferase): aceF (ACFWHB_02490).
  Alternative to steps 1-3: Pyruvate <=> Acetyl-CoA. Pyruvate + CoA + NAD+ <=> Acetyl-CoA + CO2 + NADH + H+ (R00209, EC 1.2.1.104). Catalysed by pyruvate dehydrogenase E1 component: aceE; dihydrolipoyl dehydrogenase: lpdA; pyruvate dehydrogenase E2 component (dihydrolipoyllysine-residue acetyltransferase): aceF. Alternatively: 2 Reduced ferredoxin + Acetyl-CoA + CO2 + 2 H+ <=> 2 Oxidized ferredoxin + Pyruvate + CoA (R01196, EC 1.2.7.1). Catalysed by pyruvate-ferredoxin/flavodoxin oxidoreductase: nifJ (ACFWHB_14795). Alternatively: Pyruvate + CoA + Oxidized flavodoxin <=> Acetyl-CoA + CO2 + Reduced flavodoxin (R10866, EC 1.2.8.1). Catalysed by pyruvate-ferredoxin/flavodoxin oxidoreductase: nifJ.
(4) Enzyme N6-(dihydrolipoyl)lysine <=> Enzyme N6-(lipoyl)lysine. Reaction R07618 (lpdA), as in step 3 of module M00011.

[Glycogen biosynthesis, glucose-1P => glycogen/starch (module M00854, complete in this genome)]
(1) D-Glucose 1-phosphate <=> UDP-glucose. Reaction R00289 (galU), as in step 3 of module M00549.
(2) UDP-glucose <=> Amylose. Reaction R00292.
(3) From the substrate of step 1: D-Glucose 1-phosphate <=> ADP-glucose. ATP + D-Glucose 1-phosphate <=> Diphosphate + ADP-glucose (R00948, EC 2.7.7.27). Catalysed by glucose-1-phosphate adenylyltransferase: glgC (ACFWHB_02870), glgC (ACFWHB_08335), glgC (ACFWHB_12915).
(4) ADP-glucose <=> Amylose. ADP-glucose + Amylose <=> ADP + Amylose (R02421, EC 2.4.1.21). Catalysed by starch synthase: glgA (ACFWHB_02865).
(5) Amylose <=> Starch (R02110, EC 2.4.1.18). Catalysed by 1,4-alpha-glucan branching enzyme: glgB (ACFWHB_17675).

[Lipoic acid biosynthesis, plants and bacteria, octanoyl-ACP => dihydrolipoyl-E2/H (module M00881, complete in this genome)]
(1) Octanoyl-[acp] <=> [Lipoyl-carrier protein E2]-N6-octanoyl-L-lysine. Octanoyl-[acp] + Lipoyl-carrier protein E2 <=> [Lipoyl-carrier protein E2]-N6-octanoyl-L-lysine + Acyl-carrier protein (R12427, EC 2.3.1.181). Catalysed by lipoyl(octanoyl) transferase: lipB (ACFWHB_16125).
(2) [Lipoyl-carrier protein E2]-N6-octanoyl-L-lysine <=> Enzyme N6-(dihydrolipoyl)lysine. [Lipoyl-carrier protein E2]-N6-octanoyl-L-lysine + [Fe-S] cluster scaffold protein carrying a [4Fe-4S]2+ cluster + 2 S-Adenosyl-L-methionine + 2 Reduced [2Fe-2S] ferredoxin + 8 H+ <=> Enzyme N6-(dihydrolipoyl)lysine + [Fe-S] cluster scaffold protein + 2 Hydrogen sulfide + 4 Fe2+ + 2 L-Methionine + 2 5'-Deoxyadenosine + 2 Oxidized [2Fe-2S] ferredoxin (R12423, EC 2.8.1.8). Catalysed by lipoyl synthase: lipA (ACFWHB_16130).
(3) From the substrate of step 1: Octanoyl-[acp] <=> [Glycine cleavage system H]-N6-octanoyl-L-lysine. Octanoyl-[acp] + Glycine cleavage system H <=> [Glycine cleavage system H]-N6-octanoyl-L-lysine + Acyl-carrier protein (R12428, EC 2.3.1.181). Catalysed by lipoyl(octanoyl) transferase: lipB.
(4) [Glycine cleavage system H]-N6-octanoyl-L-lysine <=> Dihydrolipoylprotein. [Glycine cleavage system H]-N6-octanoyl-L-lysine + [Fe-S] cluster scaffold protein carrying a [4Fe-4S]2+ cluster + 2 S-Adenosyl-L-methionine + 2 Reduced [2Fe-2S] ferredoxin + 8 H+ <=> Dihydrolipoylprotein + [Fe-S] cluster scaffold protein + 2 Hydrogen sulfide + 4 Fe2+ + 2 L-Methionine + 2 5'-Deoxyadenosine + 2 Oxidized [2Fe-2S] ferredoxin (R12424, EC 2.8.1.8). Catalysed by lipoyl synthase: lipA.

[Pyrimidine deoxyribonucleotide biosynthesis, UDP => dTTP (module M00938, complete in this genome)]
(1) UDP <=> dUDP. Reaction R02018.
(2) dUDP <=> dUTP. ATP + dUDP <=> ADP + dUTP (R02331, EC 2.7.4.6). Catalysed by nucleoside-diphosphate kinase: ndk.
(3) dUTP <=> dUMP. dUTP + H2O <=> dUMP + Diphosphate (R02100, EC 3.6.1.23). Catalysed by dUTP diphosphatase: dut (ACFWHB_20790).
(4) dUMP <=> dTMP. Reaction R02101 or R06613.
(5) dTMP <=> dTDP. ATP + dTMP <=> ADP + dTDP (R02094, EC 2.7.4.9). Catalysed by dTMP kinase: tmk (ACFWHB_10875).
(6) dTDP <=> dTTP. ATP + dTDP <=> ADP + dTTP (R02093, EC 2.7.4.6). Catalysed by nucleoside-diphosphate kinase: ndk.

[UDP-MurNAc biosynthesis, Fru-6P => UDP-MurNAc (module M00995, complete in this genome)]
(1) D-Fructose 6-phosphate <=> D-Glucosamine 6-phosphate. L-Glutamine + D-Fructose 6-phosphate <=> L-Glutamate + D-Glucosamine 6-phosphate (R00768, EC 2.6.1.16). Catalysed by glutamine---fructose-6-phosphate transaminase (isomerizing): glmS (ACFWHB_21320).
(2) D-Glucosamine 6-phosphate <=> alpha-D-Glucosamine 1-phosphate. Reaction R02060.
(3) alpha-D-Glucosamine 1-phosphate <=> N-Acetyl-alpha-D-glucosamine 1-phosphate. Acetyl-CoA + alpha-D-Glucosamine 1-phosphate <=> CoA + N-Acetyl-alpha-D-glucosamine 1-phosphate (R05332, EC 2.3.1.157). Catalysed by bifunctional UDP-N-acetylglucosamine pyrophosphorylase / glucosamine-1-phosphate N-acetyltransferase: glmU (ACFWHB_21350).
(4) N-Acetyl-alpha-D-glucosamine 1-phosphate <=> UDP-N-acetyl-alpha-D-glucosamine. UTP + N-Acetyl-alpha-D-glucosamine 1-phosphate <=> Diphosphate + UDP-N-acetyl-alpha-D-glucosamine (R00416, EC 2.7.7.23). Catalysed by bifunctional UDP-N-acetylglucosamine pyrophosphorylase / glucosamine-1-phosphate N-acetyltransferase: glmU.
(5) UDP-N-acetyl-alpha-D-glucosamine <=> UDP-N-acetyl-3-(1-carboxyvinyl)-D-glucosamine. Phosphoenolpyruvate + UDP-N-acetyl-alpha-D-glucosamine <=> UDP-N-acetyl-3-(1-carboxyvinyl)-D-glucosamine + Orthophosphate (R00660, EC 2.5.1.7). Catalysed by UDP-N-acetylglucosamine 1-carboxyvinyltransferase: murA (ACFWHB_01910).
(6) UDP-N-acetyl-3-(1-carboxyvinyl)-D-glucosamine <=> UDP-N-acetylmuramate. Reaction R03191 or R03192.

[Phenylalanine biosynthesis, chorismate => phenylpyruvate => phenylalanine (module M00024, complete in this genome)]
(1) Chorismate <=> Prephenate (R01715, EC 5.4.99.5). Catalysed by chorismate mutase / prephenate dehydratase: pheA (ACFWHB_04865); chorismate mutase / prephenate dehydrogenase: tyrA (ACFWHB_14015).
(2) Prephenate <=> Phenylpyruvate. Prephenate <=> Phenylpyruvate + H2O + CO2 (R01373, EC 4.2.1.51). Catalysed by chorismate mutase / prephenate dehydratase: pheA.
(3) Phenylpyruvate <=> L-Phenylalanine. L-Phenylalanine + 2-Oxoglutarate <=> Phenylpyruvate + L-Glutamate (R00694, EC 2.6.1.57, 2.6.1.9). Catalysed by histidinol-phosphate aminotransferase: hisC; aromatic-amino-acid transaminase: ACFWHB_07665.

[Tyrosine biosynthesis, chorismate => HPP => tyrosine (module M00025, complete in this genome)]
(1) Chorismate <=> Prephenate. Reaction R01715 (pheA, tyrA), as in step 1 of module M00024.
(2) Prephenate <=> 3-(4-Hydroxyphenyl)pyruvate. Prephenate + NAD+ <=> 3-(4-Hydroxyphenyl)pyruvate + CO2 + NADH + H+ (R01728, EC 1.3.1.12). Catalysed by chorismate mutase / prephenate dehydrogenase: tyrA.
(3) 3-(4-Hydroxyphenyl)pyruvate <=> L-Tyrosine. L-Tyrosine + 2-Oxoglutarate <=> 3-(4-Hydroxyphenyl)pyruvate + L-Glutamate (R00734, EC 2.6.1.57, 2.6.1.9). Catalysed by histidinol-phosphate aminotransferase: hisC; aromatic-amino-acid transaminase: ACFWHB_07665.

[CMP-KDO biosynthesis, ribulose-5P => CMP-KDO (module M00063, complete in this genome)]
(1) D-Ribulose 5-phosphate <=> D-Arabinose 5-phosphate. Reaction R01530.
(2) D-Arabinose 5-phosphate <=> 3-Deoxy-D-manno-octulosonate 8-phosphate. 3-Deoxy-D-manno-octulosonate 8-phosphate + Orthophosphate <=> Phosphoenolpyruvate + D-Arabinose 5-phosphate + H2O (R03254, EC 2.5.1.55). Catalysed by 2-dehydro-3-deoxyphosphooctonate aldolase (KDO 8-P synthase): kdsA (ACFWHB_15570).
(3) 3-Deoxy-D-manno-octulosonate 8-phosphate <=> 3-Deoxy-D-manno-octulosonate. 3-Deoxy-D-manno-octulosonate 8-phosphate + H2O <=> 3-Deoxy-D-manno-octulosonate + Orthophosphate (R03350, EC 3.1.3.45). Catalysed by 3-deoxy-D-manno-octulosonate 8-phosphate phosphatase (KDO 8-P phosphatase): kdsC (ACFWHB_01950).
(4) 3-Deoxy-D-manno-octulosonate <=> CMP-3-deoxy-D-manno-octulosonate. CTP + 3-Deoxy-D-manno-octulosonate <=> Diphosphate + CMP-3-deoxy-D-manno-octulosonate (R03351, EC 2.7.7.38). Catalysed by 3-deoxy-manno-octulosonate cytidylyltransferase (CMP-KDO synthetase): kdsB (ACFWHB_07900).

[Assimilatory sulfate reduction, sulfate => H2S (module M00176, complete in this genome)]
(1) Sulfate <=> Adenylyl sulfate. ATP + Sulfate <=> Diphosphate + Adenylyl sulfate (R00529, EC 2.7.7.4). Catalysed by sulfate adenylyltransferase subunit 1: cysN (ACFWHB_03710); sulfate adenylyltransferase subunit 2: cysD (ACFWHB_03705).
(2) Adenylyl sulfate <=> 3'-Phosphoadenylyl sulfate. ATP + Adenylyl sulfate <=> ADP + 3'-Phosphoadenylyl sulfate (R00509, EC 2.7.1.25). Catalysed by adenylylsulfate kinase: cysC (ACFWHB_03720).
(3) 3'-Phosphoadenylyl sulfate <=> Sulfite. Reaction R02021.
(4) Sulfite <=> Hydrogen sulfide. Hydrogen sulfide + 3 NADP+ + 3 H2O <=> Sulfite + 3 NADPH + 3 H+ (R00858, EC 1.8.1.2). Catalysed by sulfite reductase (NADPH) hemoprotein beta-component: cysI (ACFWHB_16625).

[Cysteine biosynthesis, serine => cysteine (module M00021, complete in this genome)]
(1) L-Serine <=> O-Acetyl-L-serine. L-Serine + Acetyl-CoA <=> O-Acetyl-L-serine + CoA (R00586, EC 2.3.1.30). Catalysed by serine O-acetyltransferase: cysE (ACFWHB_00535).
(2) O-Acetyl-L-serine + Hydrogen sulfide <=> L-Cysteine. O-Acetyl-L-serine + Hydrogen sulfide <=> L-Cysteine + Acetate (R00897, EC 2.5.1.47). Catalysed by cysteine synthase: cysK (ACFWHB_06220).

[Adenine ribonucleotide biosynthesis, IMP => ADP,ATP (module M00049, complete in this genome)]
(1) IMP <=> N6-(1,2-Dicarboxyethyl)-AMP. Reaction R01135.
(2) N6-(1,2-Dicarboxyethyl)-AMP <=> AMP. N6-(1,2-Dicarboxyethyl)-AMP <=> Fumarate + AMP (R01083, EC 4.3.2.2). Catalysed by adenylosuccinate lyase: purB.
(3) AMP => ADP. Reaction R00127 or R00333.
(4) ADP <=> ATP. ATP + NDP <=> ADP + Nucleoside triphosphate (R00331, EC 2.7.4.6). Catalysed by nucleoside-diphosphate kinase: ndk.

[Glutathione biosynthesis, glutamate => glutathione (module M00118, complete in this genome)]
(1) L-Glutamate <=> gamma-L-Glutamyl-L-cysteine. ATP + L-Glutamate + L-Cysteine <=> ADP + Orthophosphate + gamma-L-Glutamyl-L-cysteine (R00894, EC 6.3.2.2). Catalysed by glutamate---cysteine ligase: gshA (ACFWHB_18110).
(2) gamma-L-Glutamyl-L-cysteine <=> Glutathione. ATP + gamma-L-Glutamyl-L-cysteine + Glycine <=> ADP + Orthophosphate + Glutathione (R00497, EC 6.3.2.3). Catalysed by glutathione synthase: gshB (ACFWHB_15505).

[Phosphatidylethanolamine (PE) biosynthesis, PA => PS => PE (module M00093, complete in this genome)]
(1) Phosphatidate <=> CDP-diacylglycerol. Reaction R01799.
(2) CDP-diacylglycerol <=> Phosphatidylserine. CDP-diacylglycerol + L-Serine <=> CMP + Phosphatidylserine (R01800, EC 2.7.8.8). Catalysed by CDP-diacylglycerol---serine O-phosphatidyltransferase: pssA (ACFWHB_01050).
(3) Phosphatidylserine <=> Phosphatidylethanolamine. Phosphatidylserine <=> Phosphatidylethanolamine + CO2 (R02055, EC 4.1.1.65). Catalysed by phosphatidylserine decarboxylase: asd (ACFWHB_16955).

[Glycogen degradation, glycogen => glucose-6P (module M00855, complete in this genome)]
(1) Starch <=> D-Glucose 1-phosphate. Starch + Orthophosphate <=> Amylose + D-Glucose 1-phosphate (R02111, EC 2.4.1.1). Catalysed by 4-alpha-glucanotransferase: malQ (ACFWHB_17680); pullulanase: pulA (ACFWHB_17925).
(2) D-Glucose 1-phosphate <=> D-Glucose 6-phosphate (R08639, EC 5.4.2.2). Catalysed by phosphoglucomutase: pgm.

[Proline degradation, proline => glutamate (module M00970, complete in this genome)]
(1) L-Proline <=> (S)-1-Pyrroline-5-carboxylate. L-Proline + Quinone <=> (S)-1-Pyrroline-5-carboxylate + Hydroquinone (R01253, EC 1.5.5.2). Catalysed by RHH-type transcriptional regulator, proline utilization regulon repressor / proline dehydrogenase / delta 1-pyrroline-5-carboxylate dehydrogenase: putA (ACFWHB_04580).
(2) (S)-1-Pyrroline-5-carboxylate <=> L-Glutamate 5-semialdehyde. L-Glutamate 5-semialdehyde <=> (S)-1-Pyrroline-5-carboxylate + H2O (R03314). Non-enzymatic.
(3) L-Glutamate 5-semialdehyde <=> L-Glutamate. L-Glutamate 5-semialdehyde + NADP+ + H2O <=> L-Glutamate + NADPH + H+ (R13148, EC 1.2.1.88). Catalysed by RHH-type transcriptional regulator, proline utilization regulon repressor / proline dehydrogenase / delta 1-pyrroline-5-carboxylate dehydrogenase: putA.

[Methionine biosynthesis, aspartate => homoserine => methionine (module M00017, partly present)]
(1) L-Aspartate <=> 4-Phospho-L-aspartate. Reaction R00480 (thrA), as in step 1 of module M00016.
(2) 4-Phospho-L-aspartate <=> L-Aspartate 4-semialdehyde. Reaction R02291.
(3) L-Aspartate 4-semialdehyde <=> L-Homoserine. L-Homoserine + NAD+ <=> L-Aspartate 4-semialdehyde + NADH + H+ (R01773, EC 1.1.1.3). Catalysed by bifunctional aspartokinase / homoserine dehydrogenase 1: thrA. Alternatively: L-Homoserine + NADP+ <=> L-Aspartate 4-semialdehyde + NADPH + H+ (R01775, EC 1.1.1.3). Catalysed by bifunctional aspartokinase / homoserine dehydrogenase 1: thrA.
(4) L-Homoserine <=> O-Succinyl-L-homoserine. Succinyl-CoA + L-Homoserine <=> CoA + O-Succinyl-L-homoserine (R01777, EC 2.3.1.46). Catalysed by homoserine O-succinyltransferase/O-acetyltransferase: metA (ACFWHB_19375).
(5) O-Succinyl-L-homoserine <=> L-Cystathionine. O-Succinyl-L-homoserine + L-Cysteine <=> L-Cystathionine + Succinate (R03260, EC 2.5.1.48). Catalysed by cystathionine gamma-synthase: metB (ACFWHB_03150).
(6) From the product of step 3: L-Homoserine <=> O-Phospho-L-homoserine. ATP + L-Homoserine <=> ADP + O-Phospho-L-homoserine (R01771, EC 2.7.1.39). Catalysed by homoserine kinase: thrB (ACFWHB_06320).
(7) O-Phospho-L-homoserine <=> L-Cystathionine. Reaction R13363.
(8) L-Cystathionine <=> L-Homocysteine. L-Cystathionine + H2O <=> L-Homocysteine + Ammonia + Pyruvate (R01286, EC 4.4.1.13). Catalysed by cysteine-S-conjugate beta-lyase: ACFWHB_15410.
(9) L-Homocysteine <=> L-Methionine. 5-Methyltetrahydrofolate + L-Homocysteine <=> Tetrahydrofolate + L-Methionine (R00946, EC 2.1.1.13). Catalysed by 5-methyltetrahydrofolate--homocysteine methyltransferase: metH (ACFWHB_01745). Alternatively: 5-Methyltetrahydropteroyltri-L-glutamate + L-Homocysteine <=> Tetrahydropteroyltri-L-glutamate + L-Methionine (R04405, EC 2.1.1.14). Catalysed by 5-methyltetrahydropteroyltriglutamate--homocysteine methyltransferase: metE (ACFWHB_09630).

[PreQ1 biosynthesis, GTP => 7-Aminomethyl-7-deazaguanine (module M00988, partly present)]
(1) GTP <=> Formamidopyrimidine nucleoside triphosphate. GTP + H2O <=> Formamidopyrimidine nucleoside triphosphate (R00428, EC 3.5.4.16). Catalysed by GTP cyclohydrolase IA: folE (ACFWHB_14250).
(2) Formamidopyrimidine nucleoside triphosphate <=> 2,5-Diaminopyrimidine nucleoside triphosphate. Formamidopyrimidine nucleoside triphosphate + H2O <=> 2,5-Diaminopyrimidine nucleoside triphosphate + Formate (R05046, EC 3.5.4.16). Catalysed by GTP cyclohydrolase IA: folE.
(3) 2,5-Diaminopyrimidine nucleoside triphosphate <=> 2,5-Diamino-6-(5'-triphosphoryl-3',4'-trihydroxy-2'-oxopentyl)-amino-4-oxopyrimidine (R05048, EC 3.5.4.16). Catalysed by GTP cyclohydrolase IA: folE.
(4) 2,5-Diamino-6-(5'-triphosphoryl-3',4'-trihydroxy-2'-oxopentyl)-amino-4-oxopyrimidine <=> 7,8-Dihydroneopterin 3'-triphosphate. 7,8-Dihydroneopterin 3'-triphosphate + H2O <=> 2,5-Diamino-6-(5'-triphosphoryl-3',4'-trihydroxy-2'-oxopentyl)-amino-4-oxopyrimidine (R04639, EC 3.5.4.16). Catalysed by GTP cyclohydrolase IA: folE.
(5) 7,8-Dihydroneopterin 3'-triphosphate <=> 6-Carboxy-5,6,7,8-tetrahydropterin. Reaction R09959.
(6) 6-Carboxy-5,6,7,8-tetrahydropterin <=> 7-Carboxy-7-carbaguanine. 6-Carboxy-5,6,7,8-tetrahydropterin <=> 7-Carboxy-7-carbaguanine + Ammonia (R10002, EC 4.3.99.3). Catalysed by 7-carboxy-7-deazaguanine synthase: queE (ACFWHB_09505).
(7) 7-Carboxy-7-carbaguanine <=> 7-Cyano-7-carbaguanine. 2 ATP + Ammonia + 7-Carboxy-7-carbaguanine <=> 2 AMP + 2 Diphosphate + 7-Cyano-7-carbaguanine (R09978, EC 6.3.4.20). Catalysed by 7-cyano-7-deazaguanine synthase: queC (ACFWHB_09500).
(8) 7-Cyano-7-carbaguanine <=> 7-Aminomethyl-7-carbaguanine. 7-Aminomethyl-7-carbaguanine + 2 NADP+ <=> 7-Cyano-7-carbaguanine + 2 NADPH + 2 H+ (R07605, EC 1.7.1.13). Catalysed by 7-cyano-7-deazaguanine reductase: queF (ACFWHB_05255).

[Siroheme biosynthesis, glutamyl-tRNA => siroheme (module M00846, partly present)]
(1) L-Glutamyl-tRNA(Glu) <=> (S)-4-Amino-5-oxopentanoate. Reaction R04109 (hemA), as in step 2 of module M00121.
